Histidine metabolism in Escherichia coli (genome 562.48222)
Subsystem of BiGGr 562_48222, a genome-scale metabolic model of Escherichia coli (genome 562.48222). It holds 8 reactions and 9 genes.
The model file names no subsystems; reactions are grouped by the subsystem or pathway that their identifiers have in BiGG, VMH, KEGG or MetaCyc, so a group may be only a fragment of its pathway.

1. histidinol dehydrogenase, EC 1.1.1.23
   water + L-histidinol(1+) + 2 NAD(1-) => 3 hydron + L-histidine zwitterion + 2 NADH(2-)  (cytosol)
   Genes: KNGDIPHN_01747

2. phosphoribosylpyrophosphate synthetase, EC 2.7.6.1
   ATP(4-) + D-ribofuranose 5-phosphate(2-) <=> adenosine 5'-monophosphate(2-) + hydron + 5-O-phosphonato-alpha-D-ribofuranosyl diphosphate(5-)  (cytosol)
   Genes: KNGDIPHN_02610

3. ATP phosphoribosyltransferase, EC 2.4.2.17
   ATP(4-) + 5-O-phosphonato-alpha-D-ribofuranosyl diphosphate(5-) => diphosphate(3-) + 1-(5-phospho-beta-D-ribosyl)-ATP(6-)  (cytosol)
   Genes: KNGDIPHN_01748

4. phosphoribosyl-ATP pyrophosphatase, EC 3.6.1.31
   water + 1-(5-phospho-beta-D-ribosyl)-ATP(6-) => hydron + diphosphate(3-) + 1-(5-phosphonato-beta-D-ribosyl)-5'-AMP(4-)  (cytosol)
   Genes: KNGDIPHN_01741

5. 1-(5-phosphoribosyl)-5-[(5-phosphoribosylamino)methylideneamino)imidazole-4-carboxamide isomerase, EC 5.3.1.16
   1-(5-phospho-beta-D-ribosyl)-5-[(5-phospho-beta-D-ribosylamino)methylideneamino]imidazole-4-carboxamide(4-) <=> 5-[(5-phospho-1-deoxy-D-ribulos-1-ylimino)methylamino]-1-(5-phospho-beta-D-ribosyl)imidazole-4-carboxamide(4-)  (cytosol)
   Genes: KNGDIPHN_01743

6. Imidazole-glycerol-3-phosphate synthase, EC 2.4.2.-, 4.1.3.-, 4.3.2.
   L-glutamine + 5-[(5-phospho-1-deoxy-D-ribulos-1-ylimino)methylamino]-1-(5-phospho-beta-D-ribosyl)imidazole-4-carboxamide(4-) => 5-amino-1-(5-phospho-D-ribosyl)imidazole-4-carboxamide(2-) + D-erythro-1-(imidazol-4-yl)glycerol 3-phosphate(2-) + L-glutamate(1-) + hydron  (cytosol)
   Genes: KNGDIPHN_01744 and KNGDIPHN_01742

7. imidazoleglycerol-phosphate dehydratase, EC 4.2.1.19
   D-erythro-1-(imidazol-4-yl)glycerol 3-phosphate(2-) => water + 3-(imidazol-4-yl)-2-oxopropyl phosphate(2-)  (cytosol)
   Genes: KNGDIPHN_01745

8. histidinol-phosphate transaminase, EC 2.6.1.9
   L-glutamate(1-) + 3-(imidazol-4-yl)-2-oxopropyl phosphate(2-) => 2-oxoglutarate(2-) + L-histidinol phosphate(1-)  (cytosol)
   Genes: KNGDIPHN_01746